# Oxidative phosphorylation - Streptococcus agalactiae NGBS572
KEGG pathway sagg00190
Organism: Streptococcus agalactiae NGBS572 (Prokaryotes > Bacteria > Bacilli > Streptococcus)
Projected from a reference pathway through KEGG orthologs, so not all of it need apply to this organism.
Class: Metabolism > Energy metabolism

Genes:
EN73_08550: NADH dehydrogenase [K03885; EC 1.6.5.9]
EN73_08545: cytochrome D ubiquinol oxidase subunit I [K00425; EC 7.1.1.7]
EN73_08540: cytochrome C oxidase assembly protein [K00426; EC 7.1.1.7]
EN73_04740: ATP F0F1 synthase subunit alpha [K02111; EC 7.1.2.2, 7.2.2.1]
EN73_04750: ATP synthase subunit beta [K02112; EC 7.1.2.2, 7.2.2.1]
EN73_04745: ATP synthase F0F1 subunit gamma [K02115]
EN73_04735: ATP synthase F0F1 subunit delta [K02113]
EN73_04755: ATP synthase F0F1 subunit epsilon [K02114]
EN73_04725: ATP synthase F0F1 subunit A [K02108]
EN73_04730: ATP synthase F0F1 subunit B [K02109]
EN73_04720: ATP F0F1 synthase subunit C [K02110]
EN73_06945: inorganic pyrophosphatase [K15986; EC 3.6.1.1]

Modules complete in this genome:
F-type ATPase, prokaryotes and chloroplasts (M00157)
